Glycolysis / Gluconeogenesis in an organism or community that the file does not name
Subsystem of iGC535_Phenol (cristalzucsd/Nitrosomonaseuropaea), a genome-scale metabolic model of an organism or community that the file does not name. It holds 16 reactions and 22 genes.
The model file names no subsystems; reactions are grouped by the subsystem or pathway that their identifiers have in BiGG, VMH, KEGG or MetaCyc, so a group may be only a fragment of its pathway.

- D-Glycerate 2-phosphate <-> H2O + Phosphoenolpyruvate in the cytosol. Enolase (EC 4.2.1.11), encoded by ALW85_RS05435.
- ADP + H+ + Phosphoenolpyruvate -> ATP + Pyruvate in the cytosol. Pyruvate kinase (EC 2.7.1.40), encoded by ALW85_RS01715.
- CoA + NAD+ + Pyruvate -> Acetyl-CoA + CO2 + NADH in the cytosol. Pyruvate dehydrogenase (EC 1.2.1, 1.2.1.51, 1.2.4.1), encoded by ALW85_RS01900 or (ALW85_RS04040 and ALW85_RS11260 and ALW85_RS12095) or ALW85_RS01905.
- ATP + H2O + Pyruvate -> AMP + 2 H+ + Phosphoenolpyruvate + Phosphate in the cytosol. Phosphoenolpyruvate synthase (EC 2.7.9.2), encoded by ALW85_RS12335.
- Dihydrolipolprotein + NAD+ -> H+ + Lipoylprotein + NADH in the cytosol. Glycine-cleavage complex (EC 1.8.1.4), encoded by ALW85_RS03200 and ALW85_RS03205.
- D-Glycerate 2-phosphate <-> 3-Phospho-D-glycerate in the cytosol. Phosphoglycerate mutase (EC 5.4.2.1, 5.4.2.11, 5.4.2.12), encoded by ALW85_RS00925 or ALW85_RS09275.
- 3-Phospho-D-glycerate + ATP <-> 3-Phospho-D-glyceroyl phosphate + ADP in the cytosol. Phosphoglycerate kinase (EC 2.7.2.3), encoded by ALW85_RS01720.
- Glyceraldehyde 3-phosphate + NAD+ + Phosphate <-> 3-Phospho-D-glyceroyl phosphate + H+ + NADH in the cytosol. Glyceraldehyde-3-phosphate dehydrogenase (EC 1.2.1.12, 1.2.1.59), encoded by ALW85_RS01725.
- ATP + D-Glucose 1-phosphate + H+ -> ADPglucose + Diphosphate in the cytosol. Glucose-1-phosphate adenylyltransferase (EC 2.7.7.27), encoded by ALW85_RS10575.
- ADPglucose -> ADP + Glycogen + H+ in the cytosol. Glycogen synthase (ADPGlc) (EC 2.4.1.21), encoded by ALW85_RS11830.
- Glycogen -> Branching glycogen in the cytosol. 1,4-alpha-glucan branching enzyme (glycogen -> bglycogen) (EC 2.4.1.18), encoded by ALW85_RS10570.
- D-Glucose 6-phosphate <-> D-Fructose 6-phosphate in the cytosol. Glucose-6-phosphate isomerase (EC 5.3.1.9), encoded by ALW85_RS11825.
- ATP + D-Fructose 6-phosphate -> ADP + D-Fructose 1,6-bisphosphate + H+ in the cytosol. Phosphofructokinase (EC 2.7.1.11), encoded by ALW85_RS10065.
- D-Fructose 1,6-bisphosphate <-> Dihydroxyacetone phosphate + Glyceraldehyde 3-phosphate in the cytosol. Fructose-bisphosphate aldolase (EC 4.1.2.13), encoded by ALW85_RS01710.
- Dihydroxyacetone phosphate <-> Glyceraldehyde 3-phosphate in the cytosol. Triose-phosphate isomerase (EC 5.3.1.1), encoded by ALW85_RS09265.
- D-Fructose 1,6-bisphosphate + H2O -> D-Fructose 6-phosphate + Phosphate in the cytosol. Fructose-bisphosphatase (EC 3.1.3.11), encoded by ALW85_RS02755.